A KEGG organism pathway
Organism: Staphylococcus aureus subsp. aureus M013 (CA-MRSA) (Prokaryotes > Bacteria > Bacilli > Staphylococcus)
Projected from a reference pathway through KEGG orthologs, so not all of it need apply to this organism.
Only part of this genome's gene assignments is listed here.

Reactions
- Acetyl-CoA <=> Acetoacetyl-CoA. 2 Acetyl-CoA <=> CoA + Acetoacetyl-CoA (R00238, EC 2.3.1.9). Catalysed by acetyl-CoA C-acetyltransferase: M013TW_0333, M013TW_0563.
- Succinate <=> Fumarate. Quinone + Succinate <=> Hydroquinone + Fumarate (R02164, EC 1.3.5.1). Catalysed by succinate dehydrogenase flavoprotein subunit: sdhA (M013TW_1081); succinate dehydrogenase iron-sulfur subunit: sdhB (M013TW_1082).
- Pyruvate => Acetyl-CoA. Acetyl-CoA + Formate <=> CoA + Pyruvate (R00212, EC 2.3.1.54). Catalysed by formate C-acetyltransferase: pflB (M013TW_0205).
- Pyruvate => (S)-2-Acetolactate. (S)-2-Acetolactate + CO2 <=> 2 Pyruvate (R00226, EC 2.2.1.6). Catalysed by acetolactate synthase I/II/III large subunit: ilvB (M013TW_2007), alsS (M013TW_2174); acetolactate synthase I/III small subunit: M013TW_2008.
- (S)-2-Acetolactate => (R)-Acetoin. (S)-2-Acetolactate <=> (R)-Acetoin + CO2 (R02948, EC 4.1.1.5). Catalysed by acetolactate decarboxylase: budA (M013TW_2173), budA (M013TW_2578).
- Pyruvate => Acetyl-CoA. 2 Reduced ferredoxin + Acetyl-CoA + CO2 + 2 H+ <=> 2 Oxidized ferredoxin + Pyruvate + CoA (R01196, EC 1.2.7.11). Catalysed by 2-oxoglutarate/2-oxoacid ferredoxin oxidoreductase subunit alpha: M013TW_1231; 2-oxoglutarate/2-oxoacid ferredoxin oxidoreductase subunit beta: M013TW_1232.
- Butanal => Butanoyl-CoA. Butanal + CoA + NAD+ <=> Butanoyl-CoA + NADH + H+ (R01172, EC 1.2.1.10). Catalysed by acetaldehyde dehydrogenase / alcohol dehydrogenase: adhE (M013TW_0138).

The pathway described above: Butanoate metabolism - Staphylococcus aureus subsp. aureus M013 (CA-MRSA)
KEGG pathway suu00650
Class: Metabolism > Carbohydrate metabolism
